NAD biosynthesis from 2-amino-3-carboxymuconate semialdehyde in an organism or community that the file does not name
Subsystem of output_orthofinder_from_CFT073 (PaulineGHG/aucomana), a genome-scale metabolic model of an organism or community that the file does not name. It holds 3 reactions and 3 genes.

- 5-phospho-α-D-ribose 1-diphosphate + quinolinate + 2 H+ -> CO2 + β-nicotinate D-ribonucleotide + diphosphate in the cytosol. Nicotinate-nucleotide pyrophosphorylase (carboxylating), encoded by UTI89_C0117.
- β-nicotinate D-ribonucleotide + ATP + H+ -> nicotinate adenine dinucleotide + diphosphate in the cytosol. Nicotinate-nucleotide adenylyltransferase, encoded by UTI89_C0642.
- ATP + L-glutamine + nicotinate adenine dinucleotide + H2O -> H+ + L-glutamate + AMP + diphosphate + NAD+ in the cytosol. NH(3)-dependent NAD(+) synthetase, encoded by UTI89_C1934.

Genes: UTI89_C1934, UTI89_C0642, UTI89_C0117